# Vitamin B6 metabolism - Rhodococcus sp. 21391
KEGG pathway rhzq00750
Organism: Rhodococcus sp. 21391 (Prokaryotes > Bacteria > Actinomycetota > Rhodococcus)
Derived from the reference map by orthology, which does not show that the pathway is active here.
Only part of this genome's gene assignments is listed here.
Class: Metabolism > Metabolism of cofactors and vitamins

## Reactions
D-Ribose 5-phosphate + D-Glyceraldehyde 3-phosphate + L-Glutamine => Pyridoxal phosphate. D-Ribose 5-phosphate + D-Glyceraldehyde 3-phosphate + L-Glutamine <=> Pyridoxal phosphate + L-Glutamate + 3 H2O + Orthophosphate (R10089, EC 4.3.3.6). Catalysed by pyridoxal 5'-phosphate synthase pdxS subunit: pdxS (GO592_15395), pdxS (GO592_31540); pyridoxal 5'-phosphate synthase pdxT subunit: pdxT (GO592_15375).

## Modules complete in this genome
Pyridoxal phosphate biosynthesis, R5P + glyceraldehyde-3P + glutamine => pyridoxal-P (M00916)
